Biotin metabolism in Veillonella atypica ACS-049-V-Sch6
Subsystem of AGORA 1.03 Veillonella atypica ACS-049-V-Sch6, a genome-scale metabolic model of Veillonella atypica ACS-049-V-Sch6. It holds 6 reactions and 6 genes.

reaction | equation | compartment | EC | gene rule | PMID
8-amino-7-oxononanoate synthase | L-alanine + H+ + Pimeloyl-CoA ⇌ 8-Amino-7-oxononanoate + CO2 + CoA | cytosol | 2.3.1.47 | g.3463.peg.606 | -
adenosylmethionine-8-amino-7-oxononanoate transaminase | 8-Amino-7-oxononanoate + S-Adenosyl-L-methionine ⇌ S-Adenosyl-4-methylthio-2-oxobutanoate + 7,8-Diaminononanoate | cytosol | 2.6.1.62 | 866776.4.peg.700 | -
dethiobiotin synthase | ATP + CO2 + 7,8-Diaminononanoate → ADP + Dethiobiotin + 3 H+ + phosphate | cytosol | 6.3.3.3 | 866776.4.peg.701 | -
Biotin synthase | S-Adenosyl-L-methionine + Dethiobiotin + Sulfur → Biotin + 5-Deoxyadenosine + H+ + L-methionine | cytosol | 2.8.1.6 | 866776.4.peg.8 | -
8-amino-7-oxononanoate synthase (pimeloyl-ACP) | L-alanine + H+ + Pimeloyl-ACP ⇌ 8-Amino-7-oxononanoate + acyl carrier protein + CO2 | cytosol | 2.3.1.47 | 866776.4.peg.1145 | -
biotin-carboxyl-carrier-protein:carbon-dioxide ligase (ADP-forming) | Holocarboxylase (biotin covalent bound to Lys residue of apoC) + ATP + Bicarbonate → ADP + Carboxybiotin-carboxyl-carrier protein + H+ + phosphate | cytosol | - | unknown genes and g.3463.peg.1674 and unknown gene | -